A KEGG organism pathway
Organism: Lactobacillus delbrueckii subsp. bulgaricus 2038 (Prokaryotes > Bacteria > Bacilli > Lactobacillus)
The steps and any description are KEGG's general ones. This genome's genes are matched to them by orthology.

Reactions:
  Malonyl-CoA + Acyl-carrier protein => Malonyl-[acyl-carrier protein]. Malonyl-CoA + Acyl-carrier protein <=> CoA + Malonyl-[acyl-carrier protein] (R01626, EC 2.3.1.39). Catalysed by [acyl-carrier-protein] S-malonyltransferase: LBU_0763.
  Apo-[acyl-carrier protein] => Acyl-carrier protein. CoA + Apo-[acyl-carrier protein] <=> Adenosine 3',5'-bisphosphate + Acyl-carrier protein (R01625, EC 2.7.8.7). Catalysed by holo-[acyl-carrier protein] synthase: LBU_0289.

Other genes on the map:
  LBU_0762: Acyl carrier protein [K02078]
  LBU_1193: Carrier protein ACP [K02078]

The pathway described above: Mycolic acid biosynthesis - Lactobacillus delbrueckii subsp. bulgaricus 2038
KEGG pathway ldl00074
Class: Metabolism > Lipid metabolism

Mycolic acids are alpha-alkyl, beta-hydroxy long-chain fatty acids, which are essential components of the cell walls of mycobacteria and related bacteria such as Nocardia and Rhodococcus. The structures of mycolic acids are composed of a meromycolic chain and an alpha-branch. Functional groups and carbon chain lengths vary depending on the genus, species and strain levels of bacteria. Corynebacteria also synthesize mycolic acids, called corynomycolic acids, which are shorter and less modified than mycobacterial mycolic acids. In mycobacteria, the biosynthetic pathway starts with de novo synthesis and elongation of fatty acids by FAS I and FAS II, respectively. FAS II products undergo further elongation, desaturation and modification to produce meromycolic acids, while carboxylation of very-long-chain acyl-CoA further elongated by FAS I yields carboxyacyl-CoA (alpha-branch). Mycolic beta-ketoester formed by condensation of the activated meromycolic chain and the carboxylated acyl chain, upon reduction, leads to the mature mycolate, TMM (trehalose monomycolate). Mycolyltransferase (Ag85) then catalyzes the transfer of a mycolate from TMM to the cell wall arabinogalactan and to other TMMs to form mAGP and TDM (trehalose dimycolate), respectively.
